Biosynthesis of secondary metabolites - Latimeria chalumnae (coelacanth) (part 1 of 3)
KEGG pathway lcm01110
Organism: Latimeria chalumnae (coelacanth) (Eukaryotes > Animals > Fishes > Coelacanthiformes)
Derived from the reference map by orthology, which does not show that the pathway is active here.
Class: Pathway map

Heme biosynthesis, animals and fungi, glycine => heme (module M00868, complete in this genome)
1. Glycine <=> 5-Aminolevulinate. Succinyl-CoA + Glycine <=> 5-Aminolevulinate + CoA + CO2 (R00830, EC 2.3.1.37). Catalysed by 5-aminolevulinate synthase: ALAS1 (102352626), ALAS2 (102357971).
2. 5-Aminolevulinate <=> Porphobilinogen. 2 5-Aminolevulinate <=> Porphobilinogen + 2 H2O (R00036, EC 4.2.1.24). Catalysed by porphobilinogen synthase: ALAD (102366603).
3. Porphobilinogen <=> Hydroxymethylbilane. 4 Porphobilinogen + H2O <=> Hydroxymethylbilane + 4 Ammonia (R00084, EC 2.5.1.61). Catalysed by hydroxymethylbilane synthase: HMBSA (102355978).
4. Hydroxymethylbilane <=> Uroporphyrinogen III. Hydroxymethylbilane <=> Uroporphyrinogen III + H2O (R03165, EC 4.2.1.75). Catalysed by uroporphyrinogen-III synthase: UROS (102353973).
5. Uroporphyrinogen III <=> Coproporphyrinogen III. Uroporphyrinogen III <=> Coproporphyrinogen III + 4 CO2 (R03197, EC 4.1.1.37). Catalysed by uroporphyrinogen decarboxylase: UROD (102349216).
6. Coproporphyrinogen III <=> Protoporphyrinogen IX. Coproporphyrinogen III + Oxygen <=> Protoporphyrinogen IX + 2 CO2 + 2 H2O (R03220, EC 1.3.3.3). Catalysed by coproporphyrinogen III oxidase: CPOX (102355030).
7. Protoporphyrinogen IX <=> Protoporphyrin. Protoporphyrinogen IX + 3 Oxygen <=> Protoporphyrin + 3 Hydrogen peroxide (R03222, EC 1.3.3.4). Catalysed by protoporphyrinogen/coproporphyrinogen III oxidase: PPOX (102358876).
8. Protoporphyrin <=> Heme. Protoporphyrin + Fe2+ <=> Heme + 2 H+ (R00310, EC 4.98.1.1). Catalysed by protoporphyrin/coproporphyrin ferrochelatase: FECH (102355302).

C5 isoprenoid biosynthesis, mevalonate pathway (module M00095, complete in this genome)
1. Acetyl-CoA <=> Acetoacetyl-CoA. 2 Acetyl-CoA <=> CoA + Acetoacetyl-CoA (R00238, EC 2.3.1.16, 2.3.1.9). Catalysed by acetyl-CoA C-acetyltransferase: ACAT1 (102347383), ACAT2 (102350451); acetyl-CoA acyltransferase 2: ACAA2 (102358248); acetyl-CoA acyltransferase: HADHB (102362426); acetyl-CoA acyltransferase 1: ACAA1 (102348225).
2. Acetoacetyl-CoA + Acetyl-CoA <=> (S)-3-Hydroxy-3-methylglutaryl-CoA. (S)-3-Hydroxy-3-methylglutaryl-CoA + CoA <=> Acetyl-CoA + H2O + Acetoacetyl-CoA (R01978, EC 2.3.3.10). Catalysed by hydroxymethylglutaryl-CoA synthase: HMGCS1 (102352370).
3. (S)-3-Hydroxy-3-methylglutaryl-CoA <=> (R)-Mevalonate. (R)-Mevalonate + CoA + 2 NADP+ <=> (S)-3-Hydroxy-3-methylglutaryl-CoA + 2 NADPH + 2 H+ (R02082, EC 1.1.1.34). Catalysed by hydroxymethylglutaryl-CoA reductase (NADPH): HMGCRA (102361998).
4. (R)-Mevalonate <=> (R)-5-Phosphomevalonate. ATP + (R)-Mevalonate <=> ADP + (R)-5-Phosphomevalonate (R02245, EC 2.7.1.36). Catalysed by mevalonate kinase: MVK (102350124).
5. (R)-5-Phosphomevalonate <=> (R)-5-Diphosphomevalonate. ATP + (R)-5-Phosphomevalonate <=> ADP + (R)-5-Diphosphomevalonate (R03245, EC 2.7.4.2). Catalysed by phosphomevalonate kinase: PMVK (102365471).
6. (R)-5-Diphosphomevalonate <=> Isopentenyl diphosphate. ATP + (R)-5-Diphosphomevalonate <=> ADP + Orthophosphate + Isopentenyl diphosphate + CO2 (R01121, EC 4.1.1.33). Catalysed by diphosphomevalonate decarboxylase: MVDA (102353500).
7. Isopentenyl diphosphate <=> Dimethylallyl diphosphate (R01123, EC 5.3.3.2). Catalysed by isopentenyl-diphosphate Delta-isomerase: IDI1 (102365989).

C10-C20 isoprenoid biosynthesis, non-plant eukaryotes (module M00367, complete in this genome)
1. Dimethylallyl diphosphate + Isopentenyl diphosphate <=> Geranyl diphosphate. Dimethylallyl diphosphate + Isopentenyl diphosphate <=> Diphosphate + Geranyl diphosphate (R01658, EC 2.5.1.1). Catalysed by farnesyl diphosphate synthase: FDPS (102363777); geranylgeranyl diphosphate synthase, type III: GGPS1 (102358313).
2. Geranyl diphosphate + Isopentenyl diphosphate <=> trans,trans-Farnesyl diphosphate. Geranyl diphosphate + Isopentenyl diphosphate <=> Diphosphate + trans,trans-Farnesyl diphosphate (R02003, EC 2.5.1.10). Catalysed by farnesyl diphosphate synthase: FDPS; geranylgeranyl diphosphate synthase, type III: GGPS1.
3. trans,trans-Farnesyl diphosphate + Isopentenyl diphosphate <=> Geranylgeranyl diphosphate. trans,trans-Farnesyl diphosphate + Isopentenyl diphosphate <=> Diphosphate + Geranylgeranyl diphosphate (R02061, EC 2.5.1.29). Catalysed by geranylgeranyl diphosphate synthase, type III: GGPS1.

Ergocalciferol biosynthesis, FPP => ergosterol/ergocalciferol (module M00102, partly present)
1. trans,trans-Farnesyl diphosphate <=> Presqualene diphosphate. 2 trans,trans-Farnesyl diphosphate <=> Diphosphate + Presqualene diphosphate (R00702, EC 2.5.1.21). Catalysed by farnesyl-diphosphate farnesyltransferase: FDFT1 (102352076).
2. Presqualene diphosphate <=> Squalene. Presqualene diphosphate + NADPH + H+ <=> Diphosphate + Squalene + NADP+ (R02872, EC 2.5.1.21). Catalysed by farnesyl-diphosphate farnesyltransferase: FDFT1.
3. Squalene <=> (S)-2,3-Epoxysqualene. Squalene + Oxygen + [Reduced NADPH---hemoprotein reductase] <=> (S)-2,3-Epoxysqualene + [Oxidized NADPH---hemoprotein reductase] + H2O (R02874, EC 1.14.14.17). Catalysed by squalene monooxygenase: 102345671, SQLE (102353148), 102363496, 102363771, 102364039, 102364287.
4. (S)-2,3-Epoxysqualene <=> Lanosterol (R03199, EC 5.4.99.7). Catalysed by lanosterol synthase: LSS (102361349).
5. Lanosterol <=> 4,4-Dimethyl-5alpha-cholesta-8,14,24-trien-3beta-ol. Lanosterol + 3 [Reduced NADPH---hemoprotein reductase] + 3 Oxygen <=> 4,4-Dimethyl-5alpha-cholesta-8,14,24-trien-3beta-ol + Formate + 3 [Oxidized NADPH---hemoprotein reductase] + 4 H2O (R05640, EC 1.14.14.154). Catalysed by sterol 14alpha-demethylase: CYP51A1 (102347020).
6. 4,4-Dimethyl-5alpha-cholesta-8,14,24-trien-3beta-ol <=> 14-Demethyllanosterol. 14-Demethyllanosterol + NADP+ <=> 4,4-Dimethyl-5alpha-cholesta-8,14,24-trien-3beta-ol + NADPH + H+ (R05639, EC 1.3.1.70). Catalysed by Delta14-sterol reductase: TM7SF2 (102367079); Delta14-sterol reductase (lamin-B receptor): LBR (102358779).
7. 14-Demethyllanosterol <=> 4alpha-Methylzymosterol-4-carboxylate. 14-Demethyllanosterol + 6 Ferrocytochrome b5 + 3 Oxygen + 6 H+ <=> 4alpha-Methylzymosterol-4-carboxylate + 6 Ferricytochrome b5 + 4 H2O (R07509, EC 1.14.18.9). Catalysed by methylsterol monooxygenase: MSMO1 (102357049).
8. 4alpha-Methylzymosterol-4-carboxylate <=> 3-Keto-4-methylzymosterol. 4alpha-Methylzymosterol-4-carboxylate + NADP+ <=> 3-Keto-4-methylzymosterol + NADPH + H+ + CO2 (R07494, EC 1.1.1.170). Catalysed by sterol-4alpha-carboxylate 3-dehydrogenase (decarboxylating): NSDHL (102355835).
9. 3-Keto-4-methylzymosterol <=> 4alpha-Methylzymosterol. 3-Keto-4-methylzymosterol + NADPH + H+ <=> 4alpha-Methylzymosterol + NADP+ (R07495, EC 1.1.1.270). Catalysed by 17beta-estradiol 17-dehydrogenase / 3beta-hydroxysteroid 3-dehydrogenase: HSD17B7 (102348492).
10. 4alpha-Methylzymosterol <=> 4alpha-Carboxy-5alpha-cholesta-8,24-dien-3beta-ol. 4alpha-Methylzymosterol + 6 Ferrocytochrome b5 + 3 Oxygen + 6 H+ <=> 4alpha-Carboxy-5alpha-cholesta-8,24-dien-3beta-ol + 6 Ferricytochrome b5 + 4 H2O (R12403, EC 1.14.18.9). Catalysed by methylsterol monooxygenase: MSMO1.
11. 4alpha-Carboxy-5alpha-cholesta-8,24-dien-3beta-ol <=> Zymosterone. 4alpha-Carboxy-5alpha-cholesta-8,24-dien-3beta-ol + NADP+ <=> Zymosterone + NADPH + H+ + CO2 (R12404, EC 1.1.1.170). Catalysed by sterol-4alpha-carboxylate 3-dehydrogenase (decarboxylating): NSDHL.
12. Zymosterone <=> Zymosterol. Zymosterone + NADPH + H+ <=> Zymosterol + NADP+ (R12405, EC 1.1.1.270). Catalysed by 17beta-estradiol 17-dehydrogenase / 3beta-hydroxysteroid 3-dehydrogenase: HSD17B7.
13. Zymosterol <=> Fecosterol. Reaction R04427. No gene is listed for this step.
14. Fecosterol => Episterol. Reaction R07497. No gene is listed for this step.
15. Episterol <=> 5-Dehydroepisterol. Episterol + 2 Ferrocytochrome b5 + Oxygen + 2 H+ <=> 5-Dehydroepisterol + 2 Ferricytochrome b5 + 2 H2O (R07491, EC 1.14.19.20). Catalysed by Delta7-sterol 5-desaturase: SC5D (102365779).
16. 5-Dehydroepisterol <=> Ergosta-5,7,22,24(28)-tetraen-3beta-ol. Reaction R07506. No gene is listed for this step.
17. Ergosta-5,7,22,24(28)-tetraen-3beta-ol <=> Ergosterol. Reaction R05641. No gene is listed for this step.
18. Ergosterol => Vitamin D2. Ergosterol + hn <=> Vitamin D2 (R03677). Non-enzymatic.

Photorespiration (module M00532, partly present)
1. D-Ribulose 1,5-bisphosphate <=> 2-Phosphoglycolate + 3-Phospho-D-glycerate. Reaction R03140. No gene is listed for this step.
2. 2-Phosphoglycolate <=> Glycolate. 2-Phosphoglycolate + H2O <=> Glycolate + Orthophosphate (R01334, EC 3.1.3.18). Catalysed by phosphoglycolate phosphatase: PGP (102367226).
3. Glycolate + Oxygen <=> Glyoxylate + Hydrogen peroxide (R00475, EC 1.1.3.15). Catalysed by (S)-2-hydroxy-acid oxidase: HAO2 (102363524), HAO1 (102364087).
4. Hydrogen peroxide <=> Oxygen. 2 Hydrogen peroxide <=> Oxygen + 2 H2O (R00009, EC 1.11.1.6). Catalysed by catalase: CAT (102347899).
5. From the product of step 3: Glyoxylate + L-Glutamate <=> 2-Oxoglutarate + Glycine. Glycine + 2-Oxoglutarate <=> Glyoxylate + L-Glutamate (R00372, EC 2.6.1.44). Catalysed by alanine-glyoxylate transaminase / (R)-3-amino-2-methylpropionate-pyruvate transaminase: AGXT2 (102356225); alanine-glyoxylate transaminase / serine-glyoxylate transaminase / serine-pyruvate transaminase: AGXT (102364803).
* Alternative to step 5: Glyoxylate => Glycine. L-Alanine + Glyoxylate <=> Pyruvate + Glycine (R00369, EC 2.6.1.44). Catalysed by alanine-glyoxylate transaminase / (R)-3-amino-2-methylpropionate-pyruvate transaminase: AGXT2; alanine-glyoxylate transaminase / serine-glyoxylate transaminase / serine-pyruvate transaminase: AGXT.
6. Glycine <=> L-Serine. 5,10-Methylenetetrahydrofolate + Glycine + H2O <=> Tetrahydrofolate + L-Serine (R00945, EC 2.1.2.1). Catalysed by glycine hydroxymethyltransferase: SHMT1 (102353118), SHMT2 (102355076).
7. L-Serine + Glyoxylate <=> Hydroxypyruvate + Glycine (R00588, EC 2.6.1.45). Catalysed by alanine-glyoxylate transaminase / serine-glyoxylate transaminase / serine-pyruvate transaminase: AGXT.
8. Hydroxypyruvate <=> D-Glycerate. D-Glycerate + NAD+ <=> Hydroxypyruvate + NADH + H+ (R01388, EC 1.1.1.81). Catalysed by glyoxylate/hydroxypyruvate reductase: 102347981, 102348917, 102349186. Alternatively: D-Glycerate + NADP+ <=> Hydroxypyruvate + NADPH + H+ (R01392, EC 1.1.1.79, 1.1.1.81). Catalysed by glyoxylate/hydroxypyruvate reductase: 102347981, 102348917, 102349186.
9. D-Glycerate <=> 3-Phospho-D-glycerate. Reaction R01514. No gene is listed for this step.
10. From the product of step 7: Glycine <=> Ammonia. Glycine + Tetrahydrofolate + NAD+ <=> 5,10-Methylenetetrahydrofolate + Ammonia + CO2 + NADH + H+ (R01221, EC 1.4.1.27). Catalysed by glycine cleavage system P protein (glycine dehydrogenase): GLDC (102355395); dihydrolipoyl dehydrogenase: DLDH (102356534); glycine cleavage system T protein (aminomethyltransferase): AMT (102365617); glycine cleavage system H protein: GCSH (102363238).

Ornithine-ammonia cycle (module M00978, partly present)
1. Ammonia <=> L-Glutamine. ATP + L-Glutamate + Ammonia <=> ADP + Orthophosphate + L-Glutamine (R00253, EC 6.3.1.2). Catalysed by glutamine synthetase: 102357685, GLUL (102361837).
2. L-Glutamine <=> Carbamoyl phosphate. 2 ATP + L-Glutamine + HCO3- + H2O <=> 2 ADP + Orthophosphate + L-Glutamate + Carbamoyl phosphate (R00575, EC 6.3.5.5). Catalysed by carbamoyl-phosphate synthase / aspartate carbamoyltransferase / dihydroorotase: CAD (102353472).
3. Carbamoyl phosphate <=> L-Citrulline. Carbamoyl phosphate + L-Ornithine <=> Orthophosphate + L-Citrulline (R01398, EC 2.1.3.3). Catalysed by ornithine carbamoyltransferase: OTC (102361796).
4. L-Citrulline <=> N-(L-Arginino)succinate. ATP + L-Citrulline + L-Aspartate <=> AMP + Diphosphate + N-(L-Arginino)succinate (R01954, EC 6.3.4.5). Catalysed by argininosuccinate synthase: ASS1 (102357154).
5. N-(L-Arginino)succinate <=> L-Arginine. N-(L-Arginino)succinate <=> Fumarate + L-Arginine (R01086, EC 4.3.2.1). Catalysed by argininosuccinate lyase: ASL (102367178).
6. L-Arginine <=> CO2 + Ammonia. Reaction R13308. No gene is listed for this step.

Glyoxylate cycle (module M00012, partly present)
1. Acetyl-CoA + Oxaloacetate <=> Citrate. Citrate + CoA <=> Acetyl-CoA + H2O + Oxaloacetate (R00351, EC 2.3.3.1). Catalysed by citrate synthase: CS (102345608).
2. Citrate <=> cis-Aconitate. Citrate <=> cis-Aconitate + H2O (R01325, EC 4.2.1.3). Catalysed by aconitate hydratase: ACO1 (102346708), ACO2 (102357273).
3. cis-Aconitate <=> Isocitrate. Isocitrate <=> cis-Aconitate + H2O (R01900, EC 4.2.1.3). Catalysed by aconitate hydratase: ACO1, ACO2.
4. Isocitrate <=> Glyoxylate. Reaction R00479. No gene is listed for this step.
5. Acetyl-CoA + Glyoxylate => (S)-Malate. Reaction R00472 or R00473 then R10612. No gene is listed for this step.
6. (S)-Malate <=> Oxaloacetate. (S)-Malate + NAD+ <=> Oxaloacetate + NADH + H+ (R00342, EC 1.1.1.37). Catalysed by malate dehydrogenase: MDH1AB (102357680); malate dehydrogenase: MDH2 (102351122).

Further reactions
* Obtusifoliol <=> 4alpha-Methyl-5alpha-ergosta-8,14,24(28)-trien-3beta-ol. Obtusifoliol + 3 [Reduced NADPH---hemoprotein reductase] + 3 Oxygen <=> 4alpha-Methyl-5alpha-ergosta-8,14,24(28)-trien-3beta-ol + Formate + 3 [Oxidized NADPH---hemoprotein reductase] + 4 H2O (R05731, EC 1.14.14.154). Catalysed by sterol 14alpha-demethylase: CYP51A1.
* 4alpha-Methyl-5alpha-ergosta-8,14,24(28)-trien-3beta-ol <=> 4alpha-Methylfecosterol. 4alpha-Methyl-5alpha-ergosta-8,14,24(28)-trien-3beta-ol + NADPH + H+ <=> 4alpha-Methylfecosterol + NADP+ (R07483, EC 1.3.1.70). Catalysed by Delta14-sterol reductase: TM7SF2.
* 4alpha-Methylfecosterol <=> 24-Methylenelophenol (R07484, EC 5.3.3.5). Catalysed by cholestenol Delta-isomerase: EBP (102365689).
* Delta7-Avenasterol <=> 5-Dehydroavenasterol. Delta7-Avenasterol + 2 Ferrocytochrome b5 + Oxygen + 2 H+ <=> 5-Dehydroavenasterol + 2 Ferricytochrome b5 + 2 H2O (R07486, EC 1.14.19.20). Catalysed by Delta7-sterol 5-desaturase: SC5D.
* 5-Dehydroavenasterol <=> Isofucosterol (R07487, EC 1.3.1.21). Catalysed by 7-dehydrocholesterol reductase: DHCR7 (102362669).
* Isofucosterol <=> beta-Sitosterol. Isofucosterol + NADPH + H+ <=> beta-Sitosterol + NADP+ (R07488, EC 1.3.1.-). Catalysed by Delta24-sterol reductase: DHCR24 (102351351).
* 5-Dehydroepisterol <=> 24-Methylenecholesterol (R07492, EC 1.3.1.21). Catalysed by 7-dehydrocholesterol reductase: DHCR7.
* 24-Methylenecholesterol <=> Campesterol. 24-Methylenecholesterol + NADPH + H+ <=> Campesterol + NADP+ (R07493, EC 1.3.1.-). Catalysed by Delta24-sterol reductase: DHCR24.
* OPC8-CoA <=> trans-2-Enoyl-OPC8-CoA. OPC8-CoA + FAD <=> trans-2-Enoyl-OPC8-CoA + FADH2 (R07888, EC 1.3.3.6). Catalysed by acyl-CoA oxidase: ACOX3 (102347012), ACOX1 (102353101).
* 3-Oxo-OPC8-CoA <=> OPC6-CoA. OPC6-CoA + Acetyl-CoA <=> CoA + 3-Oxo-OPC8-CoA (R07891, EC 2.3.1.16). Catalysed by acetyl-CoA acyltransferase 1: ACAA1.
* OPC6-CoA <=> trans-2-Enoyl-OPC6-CoA. OPC6-CoA + FAD <=> trans-2-Enoyl-OPC6-CoA + FADH2 (R07892, EC 1.3.3.6). Catalysed by acyl-CoA oxidase: ACOX3, ACOX1.
* 3-Oxo-OPC6-CoA <=> OPC4-CoA. OPC4-CoA + Acetyl-CoA <=> CoA + 3-Oxo-OPC6-CoA (R07895, EC 2.3.1.16). Catalysed by acetyl-CoA acyltransferase 1: ACAA1.
* OPC4-CoA <=> trans-2-Enoyl-OPC4-CoA. OPC4-CoA + FAD <=> trans-2-Enoyl-OPC4-CoA + FADH2 (R07896, EC 1.3.3.6). Catalysed by acyl-CoA oxidase: ACOX3, ACOX1.
* 3-Oxo-OPC4-CoA <=> (+)-7-Isojasmonic acid CoA. (+)-7-Isojasmonic acid CoA + Acetyl-CoA <=> CoA + 3-Oxo-OPC4-CoA (R07899, EC 2.3.1.16). Catalysed by acetyl-CoA acyltransferase 1: ACAA1.
* 3-Methyl-2-oxobutanoic acid <=> L-Valine. L-Valine + 2-Oxoglutarate <=> 3-Methyl-2-oxobutanoic acid + L-Glutamate (R01214, EC 2.6.1.42). Catalysed by branched-chain amino acid aminotransferase: BCAT1 (102351044), BCAT2 (102365536).
* (S)-3-Methyl-2-oxopentanoic acid <=> L-Isoleucine. L-Isoleucine + 2-Oxoglutarate <=> (S)-3-Methyl-2-oxopentanoic acid + L-Glutamate (R02199, EC 2.6.1.42). Catalysed by branched-chain amino acid aminotransferase: BCAT1, BCAT2.
* L-Glutamate <=> L-Glutamyl-tRNA(Glu). tRNA(Glu) + L-Glutamate + ATP <=> L-Glutamyl-tRNA(Glu) + Diphosphate + AMP (R05578, EC 6.1.1.17). Catalysed by glutamyl-tRNA synthetase: EARS2 (102358039); bifunctional glutamyl/prolyl-tRNA synthetase: EPRS1 (102352495).
* Riboflavin <=> FMN. ATP + Riboflavin <=> ADP + FMN (R00549, EC 2.7.1.26). Catalysed by riboflavin kinase: RFK (102356712).
* FMN <=> FAD. ATP + FMN <=> Diphosphate + FAD (R00161, EC 2.7.7.2). Catalysed by FAD synthetase: FLAD1 (102359070).
* 4-Hydroxybenzoate + all-trans-Polyprenyl diphosphate <=> 4-Hydroxy-3-polyprenylbenzoate. all-trans-Polyprenyl diphosphate + 4-Hydroxybenzoate <=> 4-Hydroxy-3-polyprenylbenzoate + Diphosphate (R05000, EC 2.5.1.39). Catalysed by 4-hydroxybenzoate polyprenyltransferase: COQ2 (102349772).
* 2-Methoxy-6-all-trans-polyprenyl-1,4-benzoquinol <=> 5-Methoxy-2-methyl-3-(all-trans-polyprenyl)benzene-1,4-diol. S-Adenosyl-L-methionine + 2-Methoxy-6-all-trans-polyprenyl-1,4-benzoquinol <=> S-Adenosyl-L-homocysteine + 5-Methoxy-2-methyl-3-(all-trans-polyprenyl)benzene-1,4-diol (R09737, EC 2.1.1.201). Catalysed by 2-methoxy-6-polyprenyl-1,4-benzoquinol methylase: COQ5 (102357206).
* 5-Methoxy-2-methyl-3-(all-trans-polyprenyl)benzene-1,4-diol <=> 3-Demethylubiquinol. 5-Methoxy-2-methyl-3-(all-trans-polyprenyl)benzene-1,4-diol + Reduced acceptor + Oxygen <=> 3-Demethylubiquinol + Acceptor + H2O (R12067, EC 1.14.99.60). Catalysed by 3-demethoxyubiquinol 3-hydroxylase: COQ7 (102359634).
* D-Fructose 6-phosphate <=> D-Mannose 6-phosphate. D-Mannose 6-phosphate <=> D-Fructose 6-phosphate (R00772, EC 5.3.1.8). Catalysed by mannose-6-phosphate isomerase: MPI (102356721).
* D-Mannose 6-phosphate <=> D-Mannose 1-phosphate (R01818, EC 5.4.2.8). Catalysed by phosphomannomutase: PMM2 (102354737), PMM1 (102356415).
* D-Mannose 1-phosphate <=> GDP-mannose. GTP + D-Mannose 1-phosphate <=> Diphosphate + GDP-mannose (R00885, EC 2.7.7.13). Catalysed by mannose-1-phosphate guanylyltransferase: GMPPB (102359278), GMPPAA (102363205).
* L-Galactose <=> L-Galactono-1,4-lactone. L-Galactose + NAD+ <=> L-Galactono-1,4-lactone + NADH + H+ (R07675, EC 1.1.1.122). Catalysed by D-threo-aldose 1-dehydrogenase: HSD17B14 (102366834).
* L-Methionine <=> S-Adenosyl-L-methionine. Orthophosphate + Diphosphate + S-Adenosyl-L-methionine <=> ATP + L-Methionine + H2O (R00177, EC 2.5.1.6). Catalysed by S-adenosylmethionine synthetase: MAT2B (102346116), MAT2AA (102360744), MAT1A (102361022).
* L-Tryptophan <=> Tryptamine. L-Tryptophan <=> Tryptamine + CO2 (R00685, EC 4.1.1.105, 4.1.1.28). Catalysed by aromatic-L-amino-acid/L-tryptophan decarboxylase: DDC (102350005), 102367294, 102367556.
* Amylose <=> Starch (R02110, EC 2.4.1.18). Catalysed by 1,4-alpha-glucan branching enzyme: GBE1B (102347807).
* L-Aspartate <=> beta-Alanine. L-Aspartate <=> beta-Alanine + CO2 (R00489, EC 4.1.1.11, 4.1.1.15). Catalysed by glutamate decarboxylase: GAD2 (102352345), GAD1A (102357374), 102358421; sulfinoalanine decarboxylase / aspartate 1-decarboxylase: CSAD (102346326), GADL1 (102346372).
* dTDP-glucose <=> dTDP-4-oxo-6-deoxy-D-glucose. dTDP-glucose <=> dTDP-4-oxo-6-deoxy-D-glucose + H2O (R06513, EC 4.2.1.46). Catalysed by dTDP-glucose 4,6-dehydratase: TGDS (102360327).
* Phenylpyruvate <=> L-Phenylalanine. L-Phenylalanine + 2-Oxoglutarate <=> Phenylpyruvate + L-Glutamate (R00694, EC 2.6.1.1). Catalysed by aspartate aminotransferase, cytoplasmic: GOT1L1 (102362598), GOT1 (102366803); aspartate aminotransferase, mitochondrial: GOT2 (102365686).
* 24-Methylenecholesterol <=> 24-epi-Campesterol. 24-Methylenecholesterol + NADPH + H+ <=> 24-epi-Campesterol + NADP+ (R11096, EC 1.3.1.-). Catalysed by Delta24-sterol reductase: DHCR24.
* trans,trans-Farnesyl diphosphate <=> ditrans,polycis-Polyprenyl diphosphate. trans,trans-Farnesyl diphosphate + n Isopentenyl diphosphate <=> ditrans,polycis-Polyprenyl diphosphate + n Diphosphate (R05556, EC 2.5.1.87). Catalysed by ditrans,polycis-polyprenyl diphosphate synthase: DHDDS (102361662); dehydrodolichyl diphosphate syntase complex subunit NUS1: NUS1 (102351688).
* trans,trans-Farnesyl diphosphate <=> all-trans-Decaprenyl diphosphate. trans,trans-Farnesyl diphosphate + 7 Isopentenyl diphosphate <=> all-trans-Decaprenyl diphosphate + 7 Diphosphate (R09249, EC 2.5.1.91). Catalysed by decaprenyl-diphosphate synthase subunit 1: PDSS1 (102352787); decaprenyl-diphosphate synthase subunit 2: PDSS2 (102358397).
* trans,trans-Farnesyl diphosphate <=> S-Farnesyl protein. trans,trans-Farnesyl diphosphate + Protein-cysteine <=> S-Farnesyl protein + Diphosphate (R09844, EC 2.5.1.58). Catalysed by protein farnesyltransferase subunit beta: FNTB (102350945); protein farnesyltransferase/geranylgeranyltransferase type-1 subunit alpha: FNTA (102349666).
* S-Farnesyl protein <=> Protein C-terminal S-farnesyl-L-cysteine. S-Farnesyl protein + H2O <=> Protein C-terminal S-farnesyl-L-cysteine + Peptide (R09845, EC 3.4.24.84). Catalysed by STE24 endopeptidase: ZMPSTE24 (102363707).
* Farnesylcysteine <=> 2-trans,6-trans-Farnesal. Farnesylcysteine + Oxygen + H2O <=> 2-trans,6-trans-Farnesal + L-Cysteine + Hydrogen peroxide (R09562, EC 1.8.3.5, 1.8.3.6). Catalysed by prenylcysteine oxidase / farnesylcysteine lyase: PCYOX1 (102366651).
* Lanosterol <=> 4,4-Dimethyl-5alpha-cholesta-8,14,24-trien-3beta-ol. Lanosterol + 6 Reduced ferredoxin + 6 H+ + 3 Oxygen <=> 4,4-Dimethyl-5alpha-cholesta-8,14,24-trien-3beta-ol + Formate + 6 Oxidized ferredoxin + 4 H2O (R12323, EC 1.14.15.36). Catalysed by sterol 14alpha-demethylase: CYP51A1.
* Zymosterol <=> 5alpha-Cholest-8-en-3beta-ol. Zymosterol + NADPH + H+ <=> 5alpha-Cholest-8-en-3beta-ol + NADP+ (R07498, EC 1.3.1.72). Catalysed by Delta24-sterol reductase: DHCR24.
* Acyl-carrier protein + Malonyl-CoA <=> Malonyl-[acyl-carrier protein]. Malonyl-CoA + Acyl-carrier protein <=> CoA + Malonyl-[acyl-carrier protein] (R01626, EC 2.3.1.39). Catalysed by [acyl-carrier-protein] S-malonyltransferase: MCAT (102364609).
* Acetyl-CoA + Oxaloacetate <=> Citrate. ATP + Citrate + CoA <=> ADP + Orthophosphate + Acetyl-CoA + Oxaloacetate (R00352, EC 2.3.3.8). Catalysed by ATP citrate (pro-S)-lyase: ACLY (102364563).
* Acetyl-CoA <=> Malonyl-CoA. ATP + Acetyl-CoA + HCO3- <=> ADP + Orthophosphate + Malonyl-CoA (R00742, EC 6.4.1.2). Catalysed by acetyl-CoA carboxylase / biotin carboxylase 2: ACACB (102353666).
* Acetaldehyde <=> Acetate. Acetaldehyde + NAD+ + H2O <=> Acetate + NADH + H+ (R00710, EC 1.2.1.3). Catalysed by aldehyde dehydrogenase (NAD+): ALDH3A2B (102356170), ALDH1B1 (102356628), ALDH16A1 (102358499), ALDH2 (102360306); aldehyde dehydrogenase family 9 member A1: ALDH9A1A.1 (102350441); aldehyde dehydrogenase family 7 member A1: ALDH7A1 (102356888).
* Acetate <=> Acetyl-CoA. ATP + Acetate + CoA <=> AMP + Diphosphate + Acetyl-CoA (R00235, EC 6.2.1.1). Catalysed by acetyl-CoA synthetase: ACSS2 (102347386), ACSS2L (102353049), ACSS1 (102355857), 102357659.
* Propanoyl-CoA + Acetyl-CoA <=> 2-Methylacetoacetyl-CoA. Propanoyl-CoA + Acetyl-CoA <=> CoA + 2-Methylacetoacetyl-CoA (R00927, EC 2.3.1.16). Catalysed by acetyl-CoA acyltransferase 2: ACAA2; acetyl-CoA acyltransferase: HADHB; acetyl-CoA acyltransferase 1: ACAA1.
* cis-beta-D-Glucosyl-2-hydroxycinnamate <=> cis-2-Hydroxycinnamate. cis-beta-D-Glucosyl-2-hydroxycinnamate + H2O <=> cis-2-Hydroxycinnamate + D-Glucose (R04998, EC 3.2.1.21). Catalysed by beta-glucosidase: GBA3 (102367406).
* Acetaldehyde <=> Acetate. Acetaldehyde + NADP+ + H2O <=> Acetate + NADPH + H+ (R00711, EC 1.2.1.5). Catalysed by aldehyde dehydrogenase (NAD(P)+): ALDH3B1 (102361849).
* Very-long-chain acyl-CoA + Malonyl-CoA <=> Very-long-chain 3-oxoacyl-CoA. Very-long-chain acyl-CoA + Malonyl-CoA <=> Very-long-chain 3-oxoacyl-CoA + CO2 + CoA (R10825, EC 2.3.1.199). Catalysed by elongation of very long chain fatty acids protein 6: ELOVL6 (102348556), ELOVL6L (102351492); elongation of very long chain fatty acids protein 2: ELOVL2 (102346933); elongation of very long chain fatty acids protein 5: ELOVL5 (102345809); elongation of very long chain fatty acids protein 1: ELOVL1 (102345269); elongation of very long chain fatty acids protein 4: 102346876, ELOVL4A (102364316); elongation of very long chain fatty acids protein 7: ELOVL7A (102349419).
* Malonyl-CoA <=> Dodecanoyl-[acyl-carrier protein]. Malonyl-CoA + Acetyl-CoA <=> Dodecanoyl-[acyl-carrier protein] (R11671). Catalysed by [acyl-carrier-protein] S-malonyltransferase: MCAT.
* 4-Hydroxybenzoate + all-trans-Nonaprenyl diphosphate <=> 3-Nonaprenyl-4-hydroxybenzoate. all-trans-Nonaprenyl diphosphate + 4-Hydroxybenzoate <=> Diphosphate + 3-Nonaprenyl-4-hydroxybenzoate (R07273, EC 2.5.1.39). Catalysed by 4-hydroxybenzoate polyprenyltransferase: COQ2.
* (9Z,12Z,15Z)-Octadecatrienoic acid <=> Stearidonic acid. (9Z,12Z,15Z)-Octadecatrienoic acid + Reduced acceptor + Oxygen <=> Stearidonic acid + Acceptor + 2 H2O (R07861, EC 1.14.19.-). Catalysed by acyl-CoA 6-desaturase (Delta-6 desaturase): FADS2 (102349949).
* L-Aspartate <=> Oxaloacetate. L-Aspartate + 2-Oxoglutarate <=> Oxaloacetate + L-Glutamate (R00355, EC 2.6.1.1). Catalysed by aspartate aminotransferase, cytoplasmic: GOT1L1, GOT1; aspartate aminotransferase, mitochondrial: GOT2.
